Pathway: Biosynthesis of secondary metabolites - Pseudomonas aeruginosa PAO581 (part 2 of 3)
KEGG pathway paeo01110
Organism: Pseudomonas aeruginosa PAO581 (Prokaryotes > Bacteria > other Gammaproteobacteria > Pseudomonas)
Genes are placed on KEGG's reference pathway by orthology. The organism may not use every step.

[Cysteine biosynthesis, serine => cysteine (module M00021, complete in this genome)]
1) L-Serine <=> O-Acetyl-L-serine. L-Serine + Acetyl-CoA <=> O-Acetyl-L-serine + CoA (R00586, EC 2.3.1.30). Catalysed by serine O-acetyltransferase: M801_2169, cysE (M801_3807).
2) O-Acetyl-L-serine + Hydrogen sulfide <=> L-Cysteine. O-Acetyl-L-serine + Hydrogen sulfide <=> L-Cysteine + Acetate (R00897, EC 2.5.1.47). Catalysed by cysteine synthase: M801_1098, M801_2168, cysK (M801_2657).

[C5 isoprenoid biosynthesis, non-mevalonate pathway (module M00096, partly present)]
1) D-Glyceraldehyde 3-phosphate + Pyruvate <=> 1-Deoxy-D-xylulose 5-phosphate. Pyruvate + D-Glyceraldehyde 3-phosphate <=> 1-Deoxy-D-xylulose 5-phosphate + CO2 (R05636, EC 2.2.1.7). Catalysed by 1-deoxy-D-xylulose-5-phosphate synthase: dxs (M801_4039).
2) 1-Deoxy-D-xylulose 5-phosphate <=> 2-C-Methyl-D-erythritol 4-phosphate. 2-C-Methyl-D-erythritol 4-phosphate + NADP+ <=> 1-Deoxy-D-xylulose 5-phosphate + NADPH + H+ (R05688, EC 1.1.1.267). Catalysed by 1-deoxy-D-xylulose-5-phosphate reductoisomerase: dxr (M801_3639).
3) 2-C-Methyl-D-erythritol 4-phosphate <=> 4-(Cytidine 5'-diphospho)-2-C-methyl-D-erythritol. 2-C-Methyl-D-erythritol 4-phosphate + CTP <=> 4-(Cytidine 5'-diphospho)-2-C-methyl-D-erythritol + Diphosphate (R05633, EC 2.7.7.60). Catalysed by 2-C-methyl-D-erythritol 4-phosphate cytidylyltransferase: ispD (M801_3622).
4) 4-(Cytidine 5'-diphospho)-2-C-methyl-D-erythritol <=> 2-Phospho-4-(cytidine 5'-diphospho)-2-C-methyl-D-erythritol. 4-(Cytidine 5'-diphospho)-2-C-methyl-D-erythritol + ATP <=> 2-Phospho-4-(cytidine 5'-diphospho)-2-C-methyl-D-erythritol + ADP (R05634, EC 2.7.1.148). Catalysed by 4-diphosphocytidyl-2-C-methyl-D-erythritol kinase: ispE (M801_4689).
5) 2-Phospho-4-(cytidine 5'-diphospho)-2-C-methyl-D-erythritol <=> 2-C-Methyl-D-erythritol 2,4-cyclodiphosphate. 2-Phospho-4-(cytidine 5'-diphospho)-2-C-methyl-D-erythritol <=> 2-C-Methyl-D-erythritol 2,4-cyclodiphosphate + CMP (R05637, EC 4.6.1.12). Catalysed by 2-C-methyl-D-erythritol 2,4-cyclodiphosphate synthase: ispF (M801_3616).
6) 2-C-Methyl-D-erythritol 2,4-cyclodiphosphate <=> 1-Hydroxy-2-methyl-2-butenyl 4-diphosphate. 2-C-Methyl-D-erythritol 2,4-cyclodiphosphate + 2 Reduced ferredoxin <=> 1-Hydroxy-2-methyl-2-butenyl 4-diphosphate + H2O + 2 Oxidized ferredoxin (R08689, EC 1.17.7.1). Catalysed by (E)-4-hydroxy-3-methylbut-2-enyl-diphosphate synthase: ispG (M801_3794). Alternatively: 1-Hydroxy-2-methyl-2-butenyl 4-diphosphate + H2O + Oxidized flavodoxin <=> 2-C-Methyl-D-erythritol 2,4-cyclodiphosphate + Reduced flavodoxin (R10859, EC 1.17.7.3). Catalysed by (E)-4-hydroxy-3-methylbut-2-enyl-diphosphate synthase: ispG.
7) 1-Hydroxy-2-methyl-2-butenyl 4-diphosphate <=> Isopentenyl diphosphate. 1-Hydroxy-2-methyl-2-butenyl 4-diphosphate + 2 Reduced ferredoxin + 2 H+ <=> Isopentenyl diphosphate + 2 Oxidized ferredoxin + H2O (R05884, EC 1.17.7.4). Catalysed by 4-hydroxy-3-methylbut-2-en-1-yl diphosphate reductase: ispH (M801_4572).
8) Isopentenyl diphosphate <=> Dimethylallyl diphosphate. Reaction R01123. No gene is listed for this step.

[Lysine biosynthesis, DAP aminotransferase pathway, aspartate => lysine (module M00527, partly present)]
1) L-Aspartate <=> 4-Phospho-L-aspartate. Reaction R00480 (M801_932), as in step 1 of module M00018.
2) 4-Phospho-L-aspartate <=> L-Aspartate 4-semialdehyde. Reaction R02291 (asd), as in step 2 of module M00018.
3) L-Aspartate 4-semialdehyde <=> (2S,4S)-4-Hydroxy-2,3,4,5-tetrahydrodipicolinate. L-Aspartate 4-semialdehyde + Pyruvate <=> (2S,4S)-4-Hydroxy-2,3,4,5-tetrahydrodipicolinate + H2O (R10147, EC 4.3.3.7). Catalysed by 4-hydroxy-tetrahydrodipicolinate synthase: dapA (M801_1043), M801_229, M801_4186.
4) (2S,4S)-4-Hydroxy-2,3,4,5-tetrahydrodipicolinate <=> 2,3,4,5-Tetrahydrodipicolinate. 2,3,4,5-Tetrahydrodipicolinate + NAD+ + H2O <=> (2S,4S)-4-Hydroxy-2,3,4,5-tetrahydrodipicolinate + NADH + H+ (R04198, EC 1.17.1.8). Catalysed by 4-hydroxy-tetrahydrodipicolinate reductase: dapB (M801_4789). Alternatively: 2,3,4,5-Tetrahydrodipicolinate + NADP+ + H2O <=> (2S,4S)-4-Hydroxy-2,3,4,5-tetrahydrodipicolinate + NADPH + H+ (R04199, EC 1.17.1.8). Catalysed by 4-hydroxy-tetrahydrodipicolinate reductase: dapB.
5) 2,3,4,5-Tetrahydrodipicolinate <=> LL-2,6-Diaminoheptanedioate. Reaction R07613. No gene is listed for this step.
6) LL-2,6-Diaminoheptanedioate <=> meso-2,6-Diaminoheptanedioate (R02735, EC 5.1.1.7). Catalysed by diaminopimelate epimerase: dapF (M801_5323).
7) meso-2,6-Diaminoheptanedioate <=> L-Lysine. meso-2,6-Diaminoheptanedioate <=> L-Lysine + CO2 (R00451, EC 4.1.1.20). Catalysed by diaminopimelate decarboxylase: lysA (M801_5322).

[Glyoxylate cycle (module M00012, partly present)]
1) Acetyl-CoA + Oxaloacetate <=> Citrate. Citrate + CoA <=> Acetyl-CoA + H2O + Oxaloacetate (R00351, EC 2.3.3.1, 2.3.3.5). Catalysed by citrate synthase: gltA (M801_1624); 2-methylcitrate synthase: M801_822.
2) Citrate <=> cis-Aconitate. Citrate <=> cis-Aconitate + H2O (R01325, EC 4.2.1.3). Catalysed by aconitate hydratase: acnA (M801_1605); aconitate hydratase 2 / 2-methylisocitrate dehydratase: acnB (M801_1834).
3) cis-Aconitate <=> Isocitrate. Isocitrate <=> cis-Aconitate + H2O (R01900, EC 4.2.1.3). Catalysed by aconitate hydratase: acnA; aconitate hydratase 2 / 2-methylisocitrate dehydratase: acnB.
4) Isocitrate <=> Glyoxylate. Isocitrate <=> Succinate + Glyoxylate (R00479, EC 4.1.3.1). Catalysed by isocitrate/methylisocitrate lyase: M801_2580.
5) Acetyl-CoA + Glyoxylate <=> (S)-Malate. (S)-Malate + CoA <=> Acetyl-CoA + H2O + Glyoxylate (R00472, EC 2.3.3.9). Catalysed by malate synthase: glcB (M801_494).
6) (S)-Malate <=> Oxaloacetate. Reaction R00342. No gene is listed for this step.

[Trehalose biosynthesis, D-glucose-1P => trehalose (module M00565, partly present)]
1) D-Glucose 1-phosphate <=> ADP-glucose. Reaction R00948. No gene is listed for this step.
2) ADP-glucose <=> Amylose. ADP-glucose + Amylose <=> ADP + Amylose (R02421, EC 2.4.1.21). Catalysed by starch synthase: glgA (M801_2234).
3) Amylose <=> Starch (R02110, EC 2.4.1.18). Catalysed by 1,4-alpha-glucan branching enzyme: glgB (M801_2222).
4) Starch <=> Maltodextrin. Starch + n H2O <=> (n+1) Maltodextrin (R11261, EC 3.2.1.68). Catalysed by isoamylase: glgX (M801_2229).
5) Maltodextrin <=> 1-alpha-D-[(1->4)-alpha-D-Glucosyl](n-1)-alpha-D-glucopyranoside (R01824, EC 5.4.99.15). Catalysed by (1->4)-alpha-D-glucan 1-alpha-D-glucosylmutase: treY (M801_2231).
6) 1-alpha-D-[(1->4)-alpha-D-Glucosyl](n-1)-alpha-D-glucopyranoside <=> alpha,alpha-Trehalose. 1-alpha-D-[(1->4)-alpha-D-Glucosyl](n-1)-alpha-D-glucopyranoside + H2O <=> alpha,alpha-Trehalose + Maltodextrin (R11256, EC 3.2.1.141). Catalysed by maltooligosyltrehalose trehalohydrolase: treZ (M801_2233).

[Ornithine-ammonia cycle (module M00978, partly present)]
1) Ammonia <=> L-Glutamine. ATP + L-Glutamate + Ammonia <=> ADP + Orthophosphate + L-Glutamine (R00253, EC 6.3.1.2). Catalysed by glutamine synthetase: M801_1609, M801_2103, M801_302, M801_304, M801_3340, glnA (M801_5157), M801_5560, M801_5574.
2) L-Glutamine <=> Carbamoyl phosphate. 2 ATP + L-Glutamine + HCO3- + H2O <=> 2 ADP + Orthophosphate + L-Glutamate + Carbamoyl phosphate (R00575, EC 6.3.5.5). Catalysed by carbamoyl-phosphate synthase large subunit: carB (M801_4786); carbamoyl-phosphate synthase small subunit: carA (M801_4788).
3) Carbamoyl phosphate <=> L-Citrulline. Carbamoyl phosphate + L-Ornithine <=> Orthophosphate + L-Citrulline (R01398, EC 2.1.3.3). Catalysed by ornithine carbamoyltransferase: argF (M801_3525), argF (M801_5214).
4) L-Citrulline <=> N-(L-Arginino)succinate. ATP + L-Citrulline + L-Aspartate <=> AMP + Diphosphate + N-(L-Arginino)succinate (R01954, EC 6.3.4.5). Catalysed by argininosuccinate synthase: argG (M801_3513).
5) N-(L-Arginino)succinate <=> L-Arginine. N-(L-Arginino)succinate <=> Fumarate + L-Arginine (R01086, EC 4.3.2.1). Catalysed by argininosuccinate lyase: argH (M801_5308).
6) L-Arginine <=> CO2 + Ammonia. Reaction R13308. No gene is listed for this step.

[C10-C20 isoprenoid biosynthesis, bacteria (module M00364, partly present)]
1) Dimethylallyl diphosphate + Isopentenyl diphosphate <=> Geranyl diphosphate. Dimethylallyl diphosphate + Isopentenyl diphosphate <=> Diphosphate + Geranyl diphosphate (R01658, EC 2.5.1.1). Catalysed by geranylgeranyl diphosphate synthase, type II: M801_4038.
2) Geranyl diphosphate + Isopentenyl diphosphate <=> trans,trans-Farnesyl diphosphate. Geranyl diphosphate + Isopentenyl diphosphate <=> Diphosphate + trans,trans-Farnesyl diphosphate (R02003, EC 2.5.1.10). Catalysed by geranylgeranyl diphosphate synthase, type II: M801_4038.
3) trans,trans-Farnesyl diphosphate + Isopentenyl diphosphate <=> Geranylgeranyl diphosphate. trans,trans-Farnesyl diphosphate + Isopentenyl diphosphate <=> Diphosphate + Geranylgeranyl diphosphate (R02061, EC 2.5.1.29). Catalysed by geranylgeranyl diphosphate synthase, type II: M801_4038.

[Further reactions]
- 3-Oxo-OPC8-CoA <=> OPC6-CoA. OPC6-CoA + Acetyl-CoA <=> CoA + 3-Oxo-OPC8-CoA (R07891, EC 2.3.1.16). Catalysed by acetyl-CoA acyltransferase: M801_2909, fadA (M801_2984), M801_3442.
- 3-Oxo-OPC6-CoA <=> OPC4-CoA. OPC4-CoA + Acetyl-CoA <=> CoA + 3-Oxo-OPC6-CoA (R07895, EC 2.3.1.16). Catalysed by acetyl-CoA acyltransferase: M801_2909, fadA, M801_3442.
- 3-Oxo-OPC4-CoA <=> (+)-7-Isojasmonic acid CoA. (+)-7-Isojasmonic acid CoA + Acetyl-CoA <=> CoA + 3-Oxo-OPC4-CoA (R07899, EC 2.3.1.16). Catalysed by acetyl-CoA acyltransferase: M801_2909, fadA, M801_3442.
- Acetyl-CoA <=> Acetoacetyl-CoA. 2 Acetyl-CoA <=> CoA + Acetoacetyl-CoA (R00238, EC 2.3.1.16, 2.3.1.9). Catalysed by acetyl-CoA C-acetyltransferase: M801_1783, M801_2063, M801_2491, M801_3920, M801_4816; acetyl-CoA acyltransferase: M801_2909, fadA, M801_3442.
- trans-Anhydromevalonate 5-phosphate <=> Isopentenyl phosphate. trans-Anhydromevalonate 5-phosphate <=> Isopentenyl phosphate + CO2 (R12895, EC 4.1.1.126). Catalysed by flavin prenyltransferase: M801_4014.
- Chorismate <=> Isochorismate (R01717, EC 5.4.4.2). Catalysed by salicylate biosynthesis isochorismate synthase: M801_4229.
- 1,4-Dihydroxy-2-naphthoyl-CoA <=> 1,4-Dihydroxy-2-naphthoate. 1,4-Dihydroxy-2-naphthoyl-CoA + H2O <=> 1,4-Dihydroxy-2-naphthoate + CoA (R07262, EC 3.1.2.28). Catalysed by 1,4-dihydroxy-2-naphthoyl-CoA hydrolase: M801_1662.
- 2-Phosphoglycolate <=> Glycolate. 2-Phosphoglycolate + H2O <=> Glycolate + Orthophosphate (R01334, EC 3.1.3.18). Catalysed by phosphoglycolate phosphatase: M801_2944, gph (M801_623), M801_71.
- Glycolate + Oxygen <=> Glyoxylate + Hydrogen peroxide (R00475, EC 1.1.3.15). Catalysed by glycolate dehydrogenase FAD-linked subunit: glcD (M801_5400); glycolate dehydrogenase FAD-binding subunit: M801_5399; glycolate dehydrogenase iron-sulfur subunit: M801_5398.
- Hydrogen peroxide <=> Oxygen. 2 Hydrogen peroxide <=> Oxygen + 2 H2O (R00009, EC 1.11.1.6). Catalysed by catalase: catB (M801_2215), katA (M801_4234), katB (M801_4630).
- Glyoxylate + L-Glutamate <=> 2-Oxoglutarate + Glycine. Glycine + 2-Oxoglutarate <=> Glyoxylate + L-Glutamate (R00372, EC 2.6.1.-). Catalysed by 2-aminoadipate transaminase: lysN (M801_1699).
- Glycine <=> L-Serine. 5,10-Methylenetetrahydrofolate + Glycine + H2O <=> Tetrahydrofolate + L-Serine (R00945, EC 2.1.2.1). Catalysed by glycine hydroxymethyltransferase: glyA2 (M801_4619), M801_5466.
- Hydroxypyruvate <=> D-Glycerate. D-Glycerate + NAD+ <=> Hydroxypyruvate + NADH + H+ (R01388, EC 1.1.1.29, 1.1.1.81). Catalysed by glycerate dehydrogenase: M801_4644; glyoxylate/hydroxypyruvate/2-ketogluconate reductase: M801_3891.
- Hydroxypyruvate <=> D-Glycerate. D-Glycerate + NADP+ <=> Hydroxypyruvate + NADPH + H+ (R01392, EC 1.1.1.79, 1.1.1.81). Catalysed by glyoxylate/hydroxypyruvate/2-ketogluconate reductase: M801_3891.
- Glycine <=> Ammonia. Glycine + Tetrahydrofolate + NAD+ <=> 5,10-Methylenetetrahydrofolate + Ammonia + CO2 + NADH + H+ (R01221, EC 1.4.1.27). Catalysed by glycine cleavage system P protein (glycine dehydrogenase): gcvP (M801_5256); dihydrolipoyl dehydrogenase: lpdA (M801_1631), lpdA (M801_2322), lpdA (M801_4863); glycine cleavage system T protein (aminomethyltransferase): gcvT (M801_5258); glycine cleavage system H protein: M801_4827, gcvH (M801_5257).
- Demethylmenaquinol <=> Menaquinol. Demethylmenaquinol + S-Adenosyl-L-methionine <=> Menaquinol + S-Adenosyl-L-homocysteine (R09736, EC 2.1.1.163). Catalysed by demethylmenaquinone methyltransferase / 2-methoxy-6-polyprenyl-1,4-benzoquinol methylase: M801_5101.
- 3,4-Dihydroxy-L-phenylalanine <=> 4,5-seco-Dopa. 3,4-Dihydroxy-L-phenylalanine + Oxygen <=> 4,5-seco-Dopa (R08836, EC 1.13.11.-). Catalysed by 4,5-DOPA dioxygenase extradiol: M801_2806.
- D-Fructose 6-phosphate <=> D-Mannose 6-phosphate. D-Mannose 6-phosphate <=> D-Fructose 6-phosphate (R00772, EC 5.3.1.8). Catalysed by mannose-1-phosphate guanylyltransferase / mannose-6-phosphate isomerase: M801_2303, M801_3539, M801_5505.
- D-Mannose 6-phosphate <=> D-Mannose 1-phosphate (R01818, EC 5.4.2.8). Catalysed by phosphomannomutase / phosphoglucomutase: algC (M801_5367).
- D-Mannose 1-phosphate <=> GDP-mannose. GTP + D-Mannose 1-phosphate <=> Diphosphate + GDP-mannose (R00885, EC 2.7.7.13). Catalysed by mannose-1-phosphate guanylyltransferase / mannose-6-phosphate isomerase: M801_2303, M801_3539, M801_5505.
- Anthraniloyl-CoA <=> 2-Methylquinolin-4-ol. Anthraniloyl-CoA + 2 Malonyl-CoA <=> 2-Methylquinolin-4-ol + 3 CO2 + 3 CoA (R12049, EC 2.3.1.-). Catalysed by acyl carrier protein: acpP (M801_1927), acpP (M801_2936), M801_3318.
- Indoleglycerol phosphate <=> Indole. Indoleglycerol phosphate <=> Indole + D-Glyceraldehyde 3-phosphate (R02340, EC 4.2.1.20). Catalysed by tryptophan synthase alpha chain: trpA; tryptophan synthase beta chain: trpB.
- L-Methionine <=> S-Adenosyl-L-methionine. Orthophosphate + Diphosphate + S-Adenosyl-L-methionine <=> ATP + L-Methionine + H2O (R00177, EC 2.5.1.6). Catalysed by S-adenosylmethionine synthetase: metK (M801_559).
- Siroheme <=> 12,18-Didecarboxysiroheme. Siroheme <=> 12,18-Didecarboxysiroheme + 2 CO2 (R12000, EC 4.1.1.111). Catalysed by siroheme decarboxylase: M801_524, M801_525, M801_526, M801_527.
- L-Arogenate <=> L-Phenylalanine. L-Arogenate <=> L-Phenylalanine + H2O + CO2 (R00691, EC 4.2.1.51, 4.2.1.91). Catalysed by cyclohexadienyl dehydratase: pheC; chorismate mutase / prephenate dehydratase: pheA.
- 3-Dehydroshikimate <=> 3,4-Dihydroxybenzoate. 3-Dehydroshikimate <=> 3,4-Dihydroxybenzoate + H2O (R01627, EC 4.2.1.118). Catalysed by 3-dehydroshikimate dehydratase: M801_248.
- L-Glutamate + L-Cysteine => gamma-L-Glutamyl-L-cysteine. ATP + L-Glutamate + L-Cysteine <=> ADP + Orthophosphate + gamma-L-Glutamyl-L-cysteine (R00894, EC 6.3.2.2). Catalysed by glutamate---cysteine ligase: gshA (M801_5246).
- trans,trans-Farnesyl diphosphate <=> di-trans,poly-cis-Undecaprenyl diphosphate. trans,trans-Farnesyl diphosphate + 8 Isopentenyl diphosphate <=> di-trans,poly-cis-Undecaprenyl diphosphate + 8 Diphosphate (R06447, EC 2.5.1.31). Catalysed by undecaprenyl diphosphate synthase: uppS (M801_3641).
- trans,trans-Farnesyl diphosphate <=> all-trans-Octaprenyl diphosphate. trans,trans-Farnesyl diphosphate + 5 Isopentenyl diphosphate <=> all-trans-Octaprenyl diphosphate + 5 Diphosphate (R09248, EC 2.5.1.90). Catalysed by octaprenyl-diphosphate synthase: M801_4584.
- Acyl-carrier protein + Malonyl-CoA <=> Malonyl-[acyl-carrier protein]. Malonyl-CoA + Acyl-carrier protein <=> CoA + Malonyl-[acyl-carrier protein] (R01626, EC 2.3.1.39). Catalysed by [acyl-carrier-protein] S-malonyltransferase: fabD (M801_2938).
- Acetyl-CoA <=> Malonyl-CoA. ATP + Acetyl-CoA + HCO3- <=> ADP + Orthophosphate + Malonyl-CoA (R00742, EC 6.4.1.2). Catalysed by acetyl-CoA carboxylase, biotin carboxylase subunit: accC (M801_4883), M801_506; acetyl-CoA carboxylase carboxyl transferase subunit alpha: accA (M801_3628); acetyl-CoA carboxylase carboxyl transferase subunit beta: accD (M801_3086); acetyl-CoA carboxylase biotin carboxyl carrier protein: accB (M801_4882), M801_505.
- Acetaldehyde <=> Acetate. Acetaldehyde + NAD+ + H2O <=> Acetate + NADH + H+ (R00710, EC 1.2.1.3). Catalysed by aldehyde dehydrogenase (NAD+): M801_4934; alcohol / (R,R)-butanediol / aldehyde dehydrogenase: M801_2184.
- Acetate <=> Acetyl-CoA. ATP + Acetate + CoA <=> AMP + Diphosphate + Acetyl-CoA (R00235, EC 6.2.1.1). Catalysed by acetyl-CoA synthetase: M801_2493, acs (M801_4762), acs (M801_915).
- Propanoyl-CoA + Acetyl-CoA <=> 2-Methylacetoacetyl-CoA. Propanoyl-CoA + Acetyl-CoA <=> CoA + 2-Methylacetoacetyl-CoA (R00927, EC 2.3.1.16). Catalysed by acetyl-CoA acyltransferase: M801_2909, fadA, M801_3442.
- cis-beta-D-Glucosyl-2-hydroxycinnamate <=> cis-2-Hydroxycinnamate. cis-beta-D-Glucosyl-2-hydroxycinnamate + H2O <=> cis-2-Hydroxycinnamate + D-Glucose (R04998, EC 3.2.1.21). Catalysed by beta-glucosidase: bglX (M801_1772).
- Acetaldehyde <=> Acetate. Acetaldehyde + NADP+ + H2O <=> Acetate + NADPH + H+ (R00711, EC 1.2.1.-). Catalysed by aldehyde dehydrogenase: M801_2046, M801_4017.
- Malonyl-CoA <=> Dodecanoyl-[acyl-carrier protein]. Malonyl-CoA + Acetyl-CoA <=> Dodecanoyl-[acyl-carrier protein] (R11671). Catalysed by 3-oxoacyl-[acyl-carrier protein] reductase: M801_1510, M801_187, fabG (M801_2937), M801_4085, M801_4399, M801_4817, M801_5576; enoyl-[acyl-carrier protein] reductase I: fabI (M801_1860); [acyl-carrier-protein] S-malonyltransferase: fabD.
- 4-Hydroxybenzoyl-CoA <=> 4-Hydroxybenzoate. 4-Hydroxybenzoyl-CoA + H2O <=> 4-Hydroxybenzoate + CoA (R01301, EC 3.1.2.23). Catalysed by 4-hydroxybenzoyl-CoA thioesterase: ybgC (M801_1002).
- L-Aspartate <=> Oxaloacetate. L-Aspartate + 2-Oxoglutarate <=> Oxaloacetate + L-Glutamate (R00355, EC 2.6.1.1). Catalysed by aspartate aminotransferase: M801_898.
- Oxaloacetate <=> Phosphoenolpyruvate. ATP + Oxaloacetate <=> ADP + Phosphoenolpyruvate + CO2 (R00341, EC 4.1.1.49). Catalysed by phosphoenolpyruvate carboxykinase (ATP): pckA (M801_5235).
- Pyruvate <=> Phosphoenolpyruvate. ATP + Pyruvate + H2O <=> AMP + Phosphoenolpyruvate + Orthophosphate (R00199, EC 2.7.9.2). Catalysed by pyruvate, water dikinase: ppsA (M801_1817).
- Pyruvate <=> Phosphoenolpyruvate. ATP + Pyruvate <=> ADP + Phosphoenolpyruvate (R00200, EC 2.7.1.40). Catalysed by pyruvate kinase: pyk (M801_1539), pyk (M801_4337).
- Pyruvate <=> Acetyl-CoA. Pyruvate + CoA + NAD+ <=> Acetyl-CoA + CO2 + NADH + H+ (R00209, EC 1.2.1.104). Catalysed by pyruvate dehydrogenase E1 component: aceE (M801_5053); dihydrolipoyl dehydrogenase: lpdA; pyruvate dehydrogenase E2 component (dihydrolipoyllysine-residue acetyltransferase): acoC (M801_4150), aceF (M801_5054).
- 4-Coumarate <=> 4-Hydroxystyrene. 4-Coumarate <=> 4-Hydroxystyrene + CO2 (R02952, EC 4.1.1.102). Catalysed by flavin prenyltransferase: M801_4014.
- Dopamine <=> 3,4-Dihydroxyphenylacetaldehyde. Dopamine + H2O + Oxygen <=> 3,4-Dihydroxyphenylacetaldehyde + Ammonia + Hydrogen peroxide (R04300, EC 1.4.3.4). Catalysed by monoamine oxidase: M801_432.
- L-Tyrosine <=> 3-(4-Hydroxyphenyl)pyruvate. L-Tyrosine + 2-Oxoglutarate <=> 3-(4-Hydroxyphenyl)pyruvate + L-Glutamate (R00734, EC 2.6.1.1, 2.6.1.57, 2.6.1.9). Catalysed by aspartate aminotransferase: M801_898; histidinol-phosphate aminotransferase: M801_2468, hisC; aromatic-amino-acid transaminase: M801_3117.
- Dimethylallyl diphosphate <=> tRNA containing 6-isopentenyladenosine. Dimethylallyl diphosphate + tRNA adenine <=> Diphosphate + tRNA containing 6-isopentenyladenosine (R01122, EC 2.5.1.75). Catalysed by tRNA dimethylallyltransferase: miaA (M801_4982).
- Dimethylallyl diphosphate <=> 1-Hydroxy-2-methyl-2-butenyl 4-diphosphate. Dimethylallyl diphosphate + 2 Oxidized ferredoxin + H2O <=> 1-Hydroxy-2-methyl-2-butenyl 4-diphosphate + 2 Reduced ferredoxin + 2 H+ (R08210, EC 1.17.7.4). Catalysed by 4-hydroxy-3-methylbut-2-en-1-yl diphosphate reductase: ispH.
- Menaquinone <=> Menaquinol. Menaquinone + H+ + NADH <=> Menaquinol + NAD+ (R02964, EC 1.6.5.2). Catalysed by NAD(P)H dehydrogenase (quinone): M801_1262, M801_1263, M801_5012, M801_880; NAD(P)H dehydrogenase (quinone): wrbA (M801_982).
- (1R,6R)-1,4,5,5a,6,9-Hexahydrophenazine-1,6-dicarboxylate <=> (1R,10aS)-1,4,10,10a-Tetrahydrophenazine-1,6-dicarboxylate. (1R,6R)-1,4,5,5a,6,9-Hexahydrophenazine-1,6-dicarboxylate + Oxygen <=> (1R,10aS)-1,4,10,10a-Tetrahydrophenazine-1,6-dicarboxylate + Hydrogen peroxide (R11489, EC 1.10.3.16). Catalysed by dihydrophenazinedicarboxylate synthase: pdxH.
- (1R,10aS)-1,4,10,10a-Tetrahydrophenazine-1,6-dicarboxylate <=> (5aS)-5,5a-Dihydrophenazine-1,6-dicarboxylate. (1R,10aS)-1,4,10,10a-Tetrahydrophenazine-1,6-dicarboxylate + Oxygen <=> (5aS)-5,5a-Dihydrophenazine-1,6-dicarboxylate + Hydrogen peroxide (R11490, EC 1.10.3.16). Catalysed by dihydrophenazinedicarboxylate synthase: pdxH.
- Phenazine-1-carboxylate <=> 1-Hydroxyphenazine. Phenazine-1-carboxylate + NADH + Oxygen + H+ <=> 1-Hydroxyphenazine + NAD+ + CO2 + H2O (R11578, EC 1.14.13.218). Catalysed by 5-methylphenazine-1-carboxylate 1-monooxygenase: M801_4215.
- 2,3-Dihydroxybenzoate <=> Enterochelin. 6 ATP + 3 2,3-Dihydroxybenzoate + 3 L-Serine <=> Enterochelin + 6 AMP + 6 Diphosphate (R07644, EC 6.3.2.14). Catalysed by enterobactin synthetase component D / holo-[acyl-carrier protein] synthase: M801_1202.
- Isochorismate <=> Salicylate. Isochorismate <=> Salicylate + Pyruvate (R06602, EC 4.2.99.21). Catalysed by isochorismate pyruvate lyase: pchB (M801_4228).
- Phylloquinol <=> Phylloquinone. Phylloquinone + NADH + H+ <=> Phylloquinol + NAD+ (R03816, EC 1.6.5.2). Catalysed by NAD(P)H dehydrogenase (quinone): M801_1262, M801_1263, M801_5012, M801_880; NAD(P)H dehydrogenase (quinone): wrbA.
- Diacetyl <=> (S)-Acetoin. Diacetyl + NADH + H+ <=> (S)-Acetoin + NAD+ (R09078, EC 1.1.1.304). Catalysed by meso-butanediol dehydrogenase / (S,S)-butanediol dehydrogenase / diacetyl reductase: M801_4146.
- L-Valine <=> 3-Methyl-2-oxobutanoic acid. L-Valine + Pyruvate <=> 3-Methyl-2-oxobutanoic acid + L-Alanine (R01215, EC 2.6.1.66). Catalysed by alanine-synthesizing transaminase: M801_2795.
- L-Valine <=> 3-Methyl-2-oxobutanoic acid. L-Valine + H2O + NAD+ <=> 3-Methyl-2-oxobutanoic acid + Ammonia + NADH + H+ (R01434, EC 1.4.1.9). Catalysed by leucine dehydrogenase: M801_3405.
- L-Isoleucine <=> (S)-3-Methyl-2-oxopentanoic acid. L-Isoleucine + NAD+ + H2O <=> (S)-3-Methyl-2-oxopentanoic acid + Ammonia + NADH + H+ (R02196, EC 1.4.1.9). Catalysed by leucine dehydrogenase: M801_3405.
- 2-Oxoglutarate <=> Succinyl-CoA. 2-Oxoglutarate + CoA + NAD+ <=> Succinyl-CoA + CO2 + NADH + H+ (R08549, EC 1.2.1.105). Catalysed by 2-oxoglutarate dehydrogenase E1 component: sucA (M801_1629); dihydrolipoyl dehydrogenase: lpdA; 2-oxoglutarate dehydrogenase E2 component (dihydrolipoamide succinyltransferase): sucB (M801_1630).
- L-Glutamate <=> 2-Oxoglutarate. 2 L-Glutamate + NADP+ <=> L-Glutamine + 2-Oxoglutarate + NADPH + H+ (R00114, EC 1.4.1.13). Catalysed by glutamate synthase (NADPH) large chain: M801_5074; glutamate synthase (NADPH) small chain: M801_5073.
- L-Glutamate <=> L-Glutamyl 5-phosphate. ATP + L-Glutamate <=> ADP + L-Glutamyl 5-phosphate (R00239, EC 2.7.2.11). Catalysed by glutamate 5-kinase: proB (M801_4580).
- L-Glutamate <=> N-Acetyl-L-glutamate. Acetyl-CoA + L-Glutamate <=> CoA + N-Acetyl-L-glutamate (R00259, EC 2.3.1.1). Catalysed by glutamate N-acetyltransferase / amino-acid N-acetyltransferase: argJ (M801_4412); amino-acid N-acetyltransferase: argA (M801_5247); N-acetylglutamate synthase: M801_4545.
- N-Acetyl-L-glutamate <=> N-Acetyl-L-glutamate 5-phosphate. ATP + N-Acetyl-L-glutamate <=> ADP + N-Acetyl-L-glutamate 5-phosphate (R02649, EC 2.7.2.8). Catalysed by acetylglutamate kinase: argB (M801_5368).
- Uroporphyrinogen I <=> Coproporphyrinogen I. Uroporphyrinogen I <=> Coproporphyrinogen I + 4 CO2 (R04972, EC 4.1.1.37). Catalysed by uroporphyrinogen decarboxylase: hemE.
- Protoporphyrin <=> Magnesium protoporphyrin. ATP + Protoporphyrin + Magnesium cation + H2O <=> ADP + Orthophosphate + Magnesium protoporphyrin + 2 H+ (R03877, EC 6.6.1.1). Catalysed by magnesium chelatase subunit I: M801_2911.
- Heme <=> Heme O. Heme + H2O + trans,trans-Farnesyl diphosphate <=> Heme O + Diphosphate (R07411, EC 2.5.1.141). Catalysed by heme o synthase: cyoE (M801_119), cyoE (M801_1360).
- Heme O <=> Heme A. Heme O + H2O + 2 Acceptor <=> Heme A + 2 Reduced acceptor (R07412, EC 1.17.99.9). Catalysed by heme a synthase: M801_118.
- Heme <=> Biliverdin-IX-delta. Heme + 3 Reduced acceptor + 3 Oxygen <=> Biliverdin-IX-delta + CO + Fe2+ + 3 Acceptor + 3 H2O (R11816, EC 1.14.99.58). Catalysed by heme oxygenase (biliverdin-IX-beta and delta-forming): M801_691; heme oxygenase (biliverdin-IX-beta and delta-forming): M801_4398.
- 3-Phospho-D-glycerate <=> 3-Phospho-D-glyceroyl phosphate. ATP + 3-Phospho-D-glycerate <=> ADP + 3-Phospho-D-glyceroyl phosphate (R01512, EC 2.7.2.3). Catalysed by phosphoglycerate kinase: pgk (M801_565).
- 3-Phospho-D-glycerate <=> 3-Phosphonooxypyruvate. 3-Phospho-D-glycerate + NAD+ <=> 3-Phosphonooxypyruvate + NADH + H+ (R01513, EC 1.1.1.95). Catalysed by D-3-phosphoglycerate dehydrogenase / 2-oxoglutarate reductase: M801_324.
- Glycine <=> Hydrogen cyanide. Glycine + 2 Acceptor <=> Hydrogen cyanide + CO2 + 2 Reduced acceptor (R05704, EC 1.4.99.5). Catalysed by hydrogen cyanide synthase HcnA: M801_2265; hydrogen cyanide synthase HcnB: M801_2266; hydrogen cyanide synthase HcnC: M801_2267.
- L-Serine <=> Pyruvate. L-Serine <=> Pyruvate + Ammonia (R00220, EC 4.3.1.17, 4.3.1.19). Catalysed by L-serine dehydratase: M801_5429; threonine dehydratase: ilvA (M801_1365), ilvA (M801_339), M801_878.
- L-Serine <=> O-Phospho-L-serine. O-Phospho-L-serine + H2O <=> L-Serine + Orthophosphate (R00582, EC 3.1.3.3). Catalysed by phosphoserine phosphatase: serB (M801_4997); phosphoserine / homoserine phosphotransferase: thrH.
- O-Phospho-L-serine <=> 3-Phosphonooxypyruvate. O-Phospho-L-serine + 2-Oxoglutarate <=> 3-Phosphonooxypyruvate + L-Glutamate (R04173, EC 2.6.1.52). Catalysed by phosphoserine aminotransferase: serC (M801_3143).
- L-Serine <=> L-Cysteine. L-Serine + Hydrogen sulfide <=> L-Cysteine + H2O (R00891, EC 4.2.1.22). Catalysed by cystathionine beta-synthase: M801_410.
- L-Serine <=> L-Cystathionine. L-Serine + L-Homocysteine <=> L-Cystathionine + H2O (R01290, EC 4.2.1.22). Catalysed by cystathionine beta-synthase: M801_410.
- L-Cystathionine <=> L-Cysteine. L-Cystathionine + H2O <=> L-Cysteine + Ammonia + 2-Oxobutanoate (R01001, EC 4.4.1.1). Catalysed by cystathionine gamma-lyase: metC (M801_411).
- L-Homocysteine <=> L-Methionine. 5-Methyltetrahydrofolate + L-Homocysteine <=> Tetrahydrofolate + L-Methionine (R00946, EC 2.1.1.13). Catalysed by 5-methyltetrahydrofolate--homocysteine methyltransferase: metH (M801_1899).
- 2-(2'-Methylthio)ethylmalic acid <=> 3-(2'-Methylthio)ethylmalic acid (R08620, EC 4.2.1.170). Catalysed by 3-isopropylmalate/(R)-2-methylmalate dehydratase large subunit: leuC.
- 2-Oxo-5-methylthiopentanoic acid <=> Homomethionine. 2-Oxo-5-methylthiopentanoic acid + L-Amino acid <=> Homomethionine + 2-Oxo acid (R08622, EC 2.6.1.-). Catalysed by branched-chain amino acid aminotransferase: ilvE.
- L-Homocysteine <=> L-Methionine. 5-Methyltetrahydropteroyltri-L-glutamate + L-Homocysteine <=> Tetrahydropteroyltri-L-glutamate + L-Methionine (R04405, EC 2.1.1.14). Catalysed by 5-methyltetrahydropteroyltriglutamate--homocysteine methyltransferase: metE (M801_1988).
- D-Glycerate <=> 2-Phospho-D-glycerate. D-Glycerate + ATP <=> 2-Phospho-D-glycerate + ADP (R08572, EC 2.7.1.165). Catalysed by glycerate 2-kinase: M801_1089; glycerate 2-kinase: M801_1540.
- 2-Phospho-D-glycerate <=> Phosphoenolpyruvate. 2-Phospho-D-glycerate <=> Phosphoenolpyruvate + H2O (R00658, EC 4.2.1.11). Catalysed by enolase 1/2/3: eno (M801_3624).
- 2-Phospho-D-glycerate <=> 3-Phospho-D-glycerate (R01518, EC 5.4.2.12). Catalysed by 2,3-bisphosphoglycerate-independent phosphoglycerate mutase: gpmI (M801_5169).
- Ammonia <=> Carbamoyl phosphate. ATP + Ammonia + HCO3- <=> ADP + Carbamoyl phosphate + H2O (R00150, EC 2.7.2.2). Catalysed by carbamate kinase: arcC (M801_5215).
- Ammonia <=> L-Glutamine. L-Glutamine + H2O <=> L-Glutamate + Ammonia (R00256, EC 3.5.1.2, 3.5.1.38, 6.3.5.5). Catalysed by glutaminase: glsA (M801_1682); carbamoyl-phosphate synthase large subunit: carB; carbamoyl-phosphate synthase small subunit: carA; glutamin-(asparagin-)ase: ansB (M801_1376).
- L-Proline <=> (S)-1-Pyrroline-5-carboxylate. L-Proline + NAD+ <=> (S)-1-Pyrroline-5-carboxylate + NADH + H+ (R01248, EC 1.5.1.2). Catalysed by pyrroline-5-carboxylate reductase: proC (M801_404).
- L-Proline <=> (S)-1-Pyrroline-5-carboxylate. L-Proline + NADP+ <=> (S)-1-Pyrroline-5-carboxylate + NADPH + H+ (R01251, EC 1.5.1.2). Catalysed by pyrroline-5-carboxylate reductase: proC.
- L-Proline <=> (S)-1-Pyrroline-5-carboxylate. L-Proline + Quinone <=> (S)-1-Pyrroline-5-carboxylate + Hydroquinone (R01253, EC 1.5.5.2). Catalysed by RHH-type transcriptional regulator, proline utilization regulon repressor / proline dehydrogenase / delta 1-pyrroline-5-carboxylate dehydrogenase: M801_808.
- ATP + Glycerol <=> ADP + sn-Glycerol 3-phosphate (R00847, EC 2.7.1.30). Catalysed by glycerol kinase: M801_1528, glpK (M801_3568), glpK (M801_3571).
- Links D-Glyceraldehyde and D-Glycerate. D-Glyceraldehyde + NAD+ + H2O <=> D-Glycerate + NADH + H+ (R01752, EC 1.2.1.3). Catalysed by aldehyde dehydrogenase (NAD+): M801_4934.
- Links Triacylglycerol and 1,2-Diacyl-sn-glycerol. Triacylglycerol + H2O <=> 1,2-Diacyl-sn-glycerol + Fatty acid (R02250, EC 3.1.1.3). Catalysed by triacylglycerol lipase: lip (M801_2829), lip (M801_4846).
